filtered-Reactions.tbl (DriesClose/Validation-PaRMMoSaHN): maltose degradation
Organism: an organism or community that the file does not name
4 reactions and 3 genes.

1. Maltose:phosphate 1-beta-D-glucosyltransferase, EC 2.4.1.8
   Phosphate + Maltose => D-Glucose + beta-D-Glucose 1-phosphate  (cytosol)
   Genes: MAHDIM_02780 or MAHDIM_09445

2. beta-D-Glucose 1-phosphate 1,6-phosphomutase, EC 5.4.2.6
   beta-D-Glucose 1-phosphate <=> beta-D-Glucose 6-phosphate  (cytosol)
   Genes: MAHDIM_02785

3. Maltose:phosphate 1-beta-D-glucosyltransferase, EC 2.4.1.8
   Phosphate + beta-Maltose => beta-D-Glucose 1-phosphate + ALPHA-D-GLUCOSE  (cytosol)
   Genes: MAHDIM_02780 or MAHDIM_09445

4. Maltose:phosphate 1-beta-D-glucosyltransferase, EC 2.4.1.8
   Phosphate + Maltose => beta-D-Glucose 1-phosphate + ALPHA-D-GLUCOSE  (cytosol)
   Genes: MAHDIM_02780 or MAHDIM_09445